A KEGG organism pathway
Organism: Amphiprion ocellaris (clown anemonefish) (Eukaryotes > Animals > Fishes > other Teleostei)
The steps and any description are KEGG's general ones. This genome's genes are matched to them by orthology.

[Reaction sequence 1]
1. ADP => dADP. dADP + Thioredoxin disulfide + H2O <=> Thioredoxin + ADP (R02017, EC 1.17.4.1). Catalysed by ribonucleoside-diphosphate reductase subunit M1: 111577631, 111580584; ribonucleoside-diphosphate reductase subunit M2: rrm2b (111574265), 111581135, 111587230.
2. dADP <=> dATP. ATP + dADP <=> ADP + dATP (R01137, EC 2.7.4.6). Catalysed by nucleoside-diphosphate kinase: nme3 (111565326), nme4 (111579257), 111579309, 111581431, nme7 (111582632), nme6 (111587161); adenylate/nucleoside-diphosphate kinase: ak9 (111587096).
3. New starting compound: GDP => dGDP. dGDP + Thioredoxin disulfide + H2O <=> GDP + Thioredoxin (R02019, EC 1.17.4.1). Catalysed by ribonucleoside-diphosphate reductase subunit M1: 111577631, 111580584; ribonucleoside-diphosphate reductase subunit M2: rrm2b, 111581135, 111587230.
4. dGDP <=> dGTP. ATP + dGDP <=> ADP + dGTP (R01857, EC 2.7.4.6). Catalysed by nucleoside-diphosphate kinase: nme3, nme4, 111579309, 111581431, nme7, nme6; adenylate/nucleoside-diphosphate kinase: ak9.
5. New starting compound: CDP => dCDP. dCDP + Thioredoxin disulfide + H2O <=> Thioredoxin + CDP (R02024, EC 1.17.4.1). Catalysed by ribonucleoside-diphosphate reductase subunit M1: 111577631, 111580584; ribonucleoside-diphosphate reductase subunit M2: rrm2b, 111581135, 111587230.
6. dCDP <=> dCTP. ATP + dCDP <=> ADP + dCTP (R02326, EC 2.7.4.6). Catalysed by nucleoside-diphosphate kinase: nme3, nme4, 111579309, 111581431, nme7, nme6; adenylate/nucleoside-diphosphate kinase: ak9.
7. New starting compound: UDP <=> dUDP. dUDP + Thioredoxin disulfide + H2O <=> Thioredoxin + UDP (R02018, EC 1.17.4.1). Catalysed by ribonucleoside-diphosphate reductase subunit M1: 111577631, 111580584; ribonucleoside-diphosphate reductase subunit M2: rrm2b, 111581135, 111587230.
8. dUDP <=> dUTP. ATP + dUDP <=> ADP + dUTP (R02331, EC 2.7.4.6). Catalysed by nucleoside-diphosphate kinase: nme3, nme4, 111579309, 111581431, nme7, nme6; adenylate/nucleoside-diphosphate kinase: ak9.

[Reaction sequence 2]
1. AMP => IMP. AMP + H2O <=> IMP + Ammonia (R00181, EC 3.5.4.6). Catalysed by AMP deaminase: 111575502, ampd3b (111576338), ampd3a (111576889), ampd2b (111577126), ampd1 (111588155).
2. IMP => Inosine. IMP + H2O <=> Inosine + Orthophosphate (R01126, EC 3.1.3.5). Catalysed by 5'-nucleotidase: 111562645, nt5c2a (111563646), 111566196, nt5c1aa (111568045), nt5c2l1 (111568364), nt5c2b (111570436), 111571616, 111577961, 111583148; 5'-nucleotidase: nt5e (111574556), nt5e (111577968).
3. From the substrate of step 1: AMP => Adenosine. AMP + H2O <=> Adenosine + Orthophosphate (R00183, EC 3.1.3.5). Catalysed by 5'-nucleotidase: 111562645, nt5c2a, 111566196, nt5c1aa, nt5c2l1, nt5c2b, 111571616, 111577961, 111583148; 5'-nucleotidase: nt5e.
4. Adenosine => Inosine. Adenosine + H2O <=> Inosine + Ammonia (R01560, EC 3.5.4.4). Catalysed by adenosine deaminase: ada (111562431); purine-nucleoside/S-methyl-5'-thioadenosine phosphorylase / adenosine deaminase: lacc1 (111588816); adenosine deaminase CECR1: ada2a (111567803), ada2b (111581876).
5. Inosine <=> Hypoxanthine. Inosine + Orthophosphate <=> Hypoxanthine + alpha-D-Ribose 1-phosphate (R01863, EC 2.4.2.1). Catalysed by purine-nucleoside phosphorylase: 111564906, pnp4b (111569470), pnp5a (111575358), pnp4a (111582421), pnp6 (111587221); purine-nucleoside/S-methyl-5'-thioadenosine phosphorylase / adenosine deaminase: lacc1.
6. Hypoxanthine => Xanthine. Hypoxanthine + NAD+ + H2O <=> Xanthine + NADH + H+ (R01768, EC 1.17.1.4). Catalysed by xanthine dehydrogenase/oxidase: xdh (111587270). Alternatively: Hypoxanthine + Oxygen + H2O <=> Xanthine + Hydrogen peroxide (R01769, EC 1.17.3.2). Catalysed by xanthine dehydrogenase/oxidase: xdh.
7. Xanthine => Urate. Xanthine + NAD+ + H2O <=> Urate + NADH + H+ (R02103, EC 1.17.1.4). Catalysed by xanthine dehydrogenase/oxidase: xdh. Alternatively: Xanthine + H2O + Oxygen <=> Urate + Hydrogen peroxide (R02107, EC 1.17.3.2). Catalysed by xanthine dehydrogenase/oxidase: xdh.

[Reaction sequence 3]
1. UDP <=> dUDP. Reaction R02018 (111577631, 111580584, rrm2b, 111581135, 111587230), as in step 7 of reaction sequence 1.
2. dUDP <=> dUTP. Reaction R02331 (nme3, nme4, 111579309, 111581431, nme7, nme6, ak9), as in step 8 of reaction sequence 1.
3. dUTP => dUMP. dUTP + H2O <=> dUMP + Diphosphate (R02100, EC 3.6.1.23). Catalysed by dUTP diphosphatase: dut (111565750).
4. dUMP => dTMP. dUMP + 5,10-Methylenetetrahydrofolate <=> Dihydrofolate + dTMP (R02101, EC 2.1.1.45). Catalysed by thymidylate synthase: tyms (111566770).
5. dTMP => dTDP. ATP + dTMP <=> ADP + dTDP (R02094, EC 2.7.4.9). Catalysed by dTMP kinase: dtymk (111565030).
6. dTDP <=> dTTP. ATP + dTDP <=> ADP + dTTP (R02093, EC 2.7.4.6). Catalysed by nucleoside-diphosphate kinase: nme3, nme4, 111579309, 111581431, nme7, nme6; adenylate/nucleoside-diphosphate kinase: ak9.

[Reaction sequence 4]
1. IMP => N6-(1,2-Dicarboxyethyl)-AMP. GTP + IMP + L-Aspartate <=> GDP + Orthophosphate + N6-(1,2-Dicarboxyethyl)-AMP (R01135, EC 6.3.4.4). Catalysed by adenylosuccinate synthase: adss2 (111562721), adss1 (111570513), adss2l (111585580).
2. N6-(1,2-Dicarboxyethyl)-AMP => AMP. N6-(1,2-Dicarboxyethyl)-AMP <=> Fumarate + AMP (R01083, EC 4.3.2.2). Catalysed by adenylosuccinate lyase: adsl (111579429).
3. AMP <=> ADP. ATP + AMP <=> 2 ADP (R00127, EC 2.7.4.3). Catalysed by adenylate kinase: ak2 (111564493), ak7b (111574155), ak1 (111577482), ak4 (111582042), ak5 (111582506), ak8 (111582679), 111589027; adenylate kinase: ak6 (111565136); adenylate/nucleoside-diphosphate kinase: ak9. Alternatively: Nucleoside triphosphate + AMP <=> NDP + ADP (R00333, EC 2.7.4.10). Catalysed by nucleoside-triphosphate--adenylate kinase: ak3 (111585039).
4. ADP <=> ATP. ATP + NDP <=> ADP + Nucleoside triphosphate (R00331, EC 2.7.4.6). Catalysed by nucleoside-diphosphate kinase: nme3, nme4, 111579309, 111581431, nme7, nme6; adenylate/nucleoside-diphosphate kinase: ak9.

[Reaction sequence 5]
1. IMP => Xanthosine 5'-phosphate. IMP + NAD+ + H2O <=> Xanthosine 5'-phosphate + NADH + H+ (R01130, EC 1.1.1.205). Catalysed by IMP dehydrogenase: impdh1a (111564887), impdh1b (111578142), impdh2 (111581159).
2. Xanthosine 5'-phosphate => GMP. ATP + Xanthosine 5'-phosphate + Ammonia <=> AMP + Diphosphate + GMP (R01230, EC 6.3.5.2). Catalysed by GMP synthase (glutamine-hydrolysing): gmps (111588950). Alternatively: ATP + Xanthosine 5'-phosphate + L-Glutamine + H2O <=> AMP + Diphosphate + GMP + L-Glutamate (R01231, EC 6.3.5.2). Catalysed by GMP synthase (glutamine-hydrolysing): gmps.
3. GMP <=> GDP. ATP + GMP <=> ADP + GDP (R00332, EC 2.7.4.8). Catalysed by guanylate kinase: guk1b (111568491), guk1a (111568648).
4. GDP <=> GTP. ATP + GDP <=> ADP + GTP (R00330, EC 2.7.4.6). Catalysed by nucleoside-diphosphate kinase: nme3, nme4, 111579309, 111581431, nme7, nme6; adenylate/nucleoside-diphosphate kinase: ak9.

[Reaction sequence 6]
1. UMP <=> UDP. ATP + UMP <=> ADP + UDP (R00158, EC 2.7.4.14). Catalysed by UMP-CMP kinase: cmpk1 (111583445); UMP-CMP kinase 2, mitochondrial: cmpk2 (111588694).
2. UDP <=> UTP. ATP + UDP <=> ADP + UTP (R00156, EC 2.7.4.6). Catalysed by nucleoside-diphosphate kinase: nme3, nme4, 111579309, 111581431, nme7, nme6; adenylate/nucleoside-diphosphate kinase: ak9.
3. UTP => CTP. ATP + UTP + Ammonia <=> ADP + Orthophosphate + CTP (R00571, EC 6.3.4.2). Catalysed by CTP synthase: 111563374, 111575784. Alternatively: ATP + UTP + L-Glutamine + H2O <=> ADP + Orthophosphate + CTP + L-Glutamate (R00573, EC 6.3.4.2). Catalysed by CTP synthase: 111563374, 111575784.
4. CTP <=> CDP. ATP + CDP <=> ADP + CTP (R00570, EC 2.7.4.6). Catalysed by nucleoside-diphosphate kinase: nme3, nme4, 111579309, 111581431, nme7, nme6; adenylate/nucleoside-diphosphate kinase: ak9.

[Reaction sequence 7]
1. GMP => Guanosine. GMP + H2O <=> Guanosine + Orthophosphate (R01227, EC 3.1.3.5). Catalysed by 5'-nucleotidase: 111562645, nt5c2a, 111566196, nt5c1aa, nt5c2l1, nt5c2b, 111571616, 111577961, 111583148; 5'-nucleotidase: nt5e.
2. Guanosine <=> Guanine. Guanosine + Orthophosphate <=> Guanine + alpha-D-Ribose 1-phosphate (R02147, EC 2.4.2.1). Catalysed by purine-nucleoside phosphorylase: 111564906, pnp4b, pnp5a, pnp4a, pnp6; purine-nucleoside/S-methyl-5'-thioadenosine phosphorylase / adenosine deaminase: lacc1.
3. Guanine => Xanthine. Guanine + H2O <=> Xanthine + Ammonia (R01676, EC 3.5.4.3). Catalysed by guanine deaminase: gda (111578653).
4. Xanthine => Urate. Reaction R02103 (xdh), as in step 7 of reaction sequence 2. Alternatively: Reaction R02107 (xdh), as in step 7 of reaction sequence 2.

[Further reactions]
- ADP => AMP. ADP + H2O <=> AMP + Orthophosphate (R00122, EC 3.6.1.5). Catalysed by apyrase: entpd1 (111568276), entpd3 (111589170).
- Adenine <=> AMP. AMP + Diphosphate <=> Adenine + 5-Phospho-alpha-D-ribose 1-diphosphate (R00190, EC 2.4.2.7). Catalysed by adenine phosphoribosyltransferase: aprt (111563656).
- Hypoxanthine => IMP. IMP + Diphosphate <=> Hypoxanthine + 5-Phospho-alpha-D-ribose 1-diphosphate (R01132, EC 2.4.2.8). Catalysed by hypoxanthine phosphoribosyltransferase: hprt1l (111569686), hprt1 (111577236).
- GDP => GMP. GDP + H2O <=> GMP + Orthophosphate (R00328, EC 3.6.1.5, 3.6.1.6). Catalysed by apyrase: entpd1, entpd3; ectonucleoside triphosphate diphosphohydrolase 5/6: entpd6 (111578737), entpd5a (111583163), entpd5b (111585858); soluble calcium-activated nucleotidase 1: cant1a (111579424), cant1b (111581964); ectonucleoside triphosphate diphosphohydrolase 4: entpd4 (111578657).
- GMP => IMP. IMP + Ammonia + NADP+ <=> GMP + NADPH + H+ (R01134, EC 1.7.1.7). Catalysed by GMP reductase: gmpr2 (111567494), gmpr (111567567).
- Deoxyguanosine => dGMP. ATP + Deoxyguanosine <=> ADP + dGMP (R01967, EC 2.7.1.113). Catalysed by deoxycitidine/deoxyadenosine/deoxyguanosine kinase: 111563398, dck (111565434); deoxyguanosine kinase: 111575853.
- dGMP => Deoxyguanosine. dGMP + H2O <=> Deoxyguanosine + Orthophosphate (R01968, EC 3.1.3.5, 3.1.3.89). Catalysed by 5'-nucleotidase: 111562645, nt5c2a, 111566196, nt5c1aa, nt5c2l1, nt5c2b, 111571616, 111577961, 111583148; 5'-deoxynucleotidase: hddc2 (111580639); 5'-nucleotidase: nt5e.
- Deoxyguanosine <=> Guanine. Deoxyguanosine + Orthophosphate <=> Guanine + 2-Deoxy-D-ribose 1-phosphate (R01969, EC 2.4.2.1). Catalysed by purine-nucleoside phosphorylase: 111564906, pnp4b, pnp5a, pnp4a, pnp6.
- Guanine => GMP. GMP + Diphosphate <=> Guanine + 5-Phospho-alpha-D-ribose 1-diphosphate (R01229, EC 2.4.2.8). Catalysed by hypoxanthine phosphoribosyltransferase: hprt1l, hprt1.
- dGMP <=> dGDP. ATP + dGMP <=> ADP + dGDP (R02090, EC 2.7.4.8). Catalysed by guanylate kinase: guk1b, guk1a.
- CDP => CMP. CDP + H2O <=> CMP + Orthophosphate (R00514, EC 3.6.1.5). Catalysed by apyrase: entpd1, entpd3.
- UMP => Uridine. UMP + H2O <=> Uridine + Orthophosphate (R00963, EC 3.1.3.5). Catalysed by 5'-nucleotidase: 111562645, nt5c2a, 111566196, nt5c1aa, nt5c2l1, nt5c2b, 111571616, 111577961, 111583148; 5'-nucleotidase: nt5e.
- Uridine => UMP. ATP + Uridine <=> ADP + UMP (R00964, EC 2.7.1.48). Catalysed by uridine kinase: uck1 (111564079), uckl1b (111574197), si:ch211-243j20.2 (111575075), uck2a (111576148), uckl1a (111582051), uck2b (111587299).
- Uridine => UMP. GTP + Uridine <=> GDP + UMP (R00968, EC 2.7.1.48). Catalysed by uridine kinase: uck1, uckl1b, si:ch211-243j20.2, uck2a, uckl1a, uck2b.
- Uridine <=> Uracil. Uridine + Orthophosphate <=> Uracil + alpha-D-Ribose 1-phosphate (R01876, EC 2.4.2.3). Catalysed by uridine phosphorylase: upp1 (111572024), upp2 (111577016).
- CMP => Cytidine. CMP + H2O <=> Cytidine + Orthophosphate (R00511, EC 3.1.3.5, 3.1.3.91). Catalysed by 5'-nucleotidase: 111562645, nt5c2a, 111566196, nt5c1aa, nt5c2l1, nt5c2b, 111571616, 111577961, 111583148; 5'-nucleotidase: nt5e; 7-methylguanosine nucleotidase: nt5c3a (111569510), 111584510, 111588971.
- Cytidine => CMP. ATP + Cytidine <=> ADP + CMP (R00513, EC 2.7.1.48). Catalysed by uridine kinase: uck1, uckl1b, si:ch211-243j20.2, uck2a, uckl1a, uck2b.
- CMP <=> CDP. ATP + CMP <=> ADP + CDP (R00512, EC 2.7.4.14). Catalysed by UMP-CMP kinase: cmpk1; UMP-CMP kinase 2, mitochondrial: cmpk2.
- Cytidine => CMP. GTP + Cytidine <=> GDP + CMP (R00517, EC 2.7.1.48). Catalysed by uridine kinase: uck1, uckl1b, si:ch211-243j20.2, uck2a, uckl1a, uck2b.
- Cytidine => Uridine. Cytidine + H2O <=> Uridine + Ammonia (R01878, EC 3.5.4.5). Catalysed by cytidine deaminase: zgc:103586 (111581576), cdab (111587886).
- dCTP => dCMP. dCTP + H2O <=> dCMP + Diphosphate (R01668, EC 3.6.1.12). Catalysed by dCTP diphosphatase: dctpp1 (111562500).
- dCMP => dUMP. dCMP + H2O <=> dUMP + Ammonia (R01663, EC 3.5.4.12). Catalysed by dCMP deaminase: dctd (111567668).
- dUMP => dUDP. ATP + dUMP <=> ADP + dUDP (R02098, EC 2.7.4.9). Catalysed by dTMP kinase: dtymk.
- dUMP => Deoxyuridine. dUMP + H2O <=> Deoxyuridine + Orthophosphate (R02102, EC 3.1.3.5, 3.1.3.89). Catalysed by 5'-nucleotidase: 111562645, nt5c2a, 111566196, nt5c1aa, nt5c2l1, nt5c2b, 111571616, 111577961, 111583148; 5'-deoxynucleotidase: hddc2; 5'-nucleotidase: nt5e.
- Deoxyuridine => dUMP. ATP + Deoxyuridine <=> ADP + dUMP (R02099, EC 2.7.1.21). Catalysed by thymidine kinase: tk2 (111563649), tk1 (111581972).
- dCMP => Deoxycytidine. dCMP + H2O <=> Deoxycytidine + Orthophosphate (R01664, EC 3.1.3.5, 3.1.3.89). Catalysed by 5'-nucleotidase: 111562645, nt5c2a, 111566196, nt5c1aa, nt5c2l1, nt5c2b, 111571616, 111577961, 111583148; 5'-deoxynucleotidase: hddc2; 5'-nucleotidase: nt5e.
- Deoxycytidine => dCMP. ATP + Deoxycytidine <=> ADP + dCMP (R01666, EC 2.7.1.74). Catalysed by deoxycitidine/deoxyadenosine/deoxyguanosine kinase: 111563398, dck.
- dCMP <=> dCDP. ATP + dCMP <=> ADP + dCDP (R01665, EC 2.7.4.14). Catalysed by UMP-CMP kinase: cmpk1; UMP-CMP kinase 2, mitochondrial: cmpk2.
- Deoxycytidine => Deoxyuridine. Deoxycytidine + H2O <=> Deoxyuridine + Ammonia (R02485, EC 3.5.4.5). Catalysed by cytidine deaminase: zgc:103586, cdab.
- dTMP => Thymidine. dTMP + H2O <=> Thymidine + Orthophosphate (R01569, EC 3.1.3.5, 3.1.3.89). Catalysed by 5'-nucleotidase: 111562645, nt5c2a, 111566196, nt5c1aa, nt5c2l1, nt5c2b, 111571616, 111577961, 111583148; 5'-deoxynucleotidase: hddc2; 5'-nucleotidase: nt5e.
- Thymidine => dTMP. ATP + Thymidine <=> ADP + dTMP (R01567, EC 2.7.1.21). Catalysed by thymidine kinase: tk2, tk1.
- dTDP => dTMP. dTDP + H2O <=> dTMP + Orthophosphate (R02092, EC 3.6.1.5). Catalysed by apyrase: entpd1, entpd3.
- dTTP => dTDP. dTTP + H2O <=> dTDP + Orthophosphate (R02095, EC 3.6.1.5). Catalysed by apyrase: entpd1, entpd3.
- dTTP => dTMP. dTTP + H2O <=> dTMP + Diphosphate (R11323, EC 3.6.1.9, 3.6.1.-). Catalysed by ectonucleotide pyrophosphatase/phosphodiesterase family member 1/3: 111571913, enpp1 (111589001); putative bifunctional nucleoside triphosphate pyrophosphatase / methyltransferase: asmtl (111584059).
- Adenosine <=> AMP. ATP + Adenosine <=> ADP + AMP (R00185, EC 2.7.1.20). Catalysed by adenosine kinase: adkb (111574786), adka (111581419).
- Adenosine <=> Adenine. Adenosine + Orthophosphate <=> Adenine + alpha-D-Ribose 1-phosphate (R01561, EC 2.4.2.1). Catalysed by purine-nucleoside phosphorylase: 111564906, pnp4b, pnp5a, pnp4a, pnp6; purine-nucleoside/S-methyl-5'-thioadenosine phosphorylase / adenosine deaminase: lacc1.
- Xanthine => Xanthosine 5'-phosphate. Xanthosine 5'-phosphate + Diphosphate <=> Xanthine + 5-Phospho-alpha-D-ribose 1-diphosphate (R02142, EC 2.4.2.8). Catalysed by hypoxanthine phosphoribosyltransferase: hprt1l, hprt1.
- Xanthosine 5'-phosphate => Xanthosine. Xanthosine 5'-phosphate + H2O <=> Xanthosine + Orthophosphate (R02719, EC 3.1.3.5). Catalysed by 5'-nucleotidase: 111562645, nt5c2a, 111566196, nt5c1aa, nt5c2l1, nt5c2b, 111571616, 111577961, 111583148; 5'-nucleotidase: nt5e.
- Xanthosine <=> Xanthine. Xanthosine + Orthophosphate <=> Xanthine + alpha-D-Ribose 1-phosphate (R02297, EC 2.4.2.1). Catalysed by purine-nucleoside phosphorylase: 111564906, pnp4b, pnp5a, pnp4a, pnp6.
- ATP => ADP. ATP + H2O <=> ADP + Orthophosphate (R00086, EC 3.6.1.15, 3.6.1.5, 3.6.1.-). Catalysed by adenosinetriphosphatase: 111566507, entpd2b (111571558); apyrase: entpd1, entpd3; nucleoside-triphosphatase: ntpcr (111574723).
- ATP => AMP. ATP + H2O <=> AMP + Diphosphate (R00087, EC 3.6.1.9). Catalysed by ectonucleotide pyrophosphatase/phosphodiesterase family member 1/3: 111571913, enpp1.
- GTP => GDP. GTP + H2O <=> GDP + Orthophosphate (R00335, EC 3.6.1.5). Catalysed by apyrase: entpd1, entpd3.
- GTP => GMP. GTP + H2O <=> GMP + Diphosphate (R00426, EC 3.6.1.9). Catalysed by ectonucleotide pyrophosphatase/phosphodiesterase family member 1/3: 111571913, enpp1.
- UTP => UDP. UTP + H2O <=> UDP + Orthophosphate (R00159, EC 3.6.1.5). Catalysed by apyrase: entpd1, entpd3.
- UTP => UMP. UTP + H2O <=> UMP + Diphosphate (R00662, EC 3.6.1.9, 3.6.1.-). Catalysed by ectonucleotide pyrophosphatase/phosphodiesterase family member 1/3: 111571913, enpp1; putative bifunctional nucleoside triphosphate pyrophosphatase / methyltransferase: asmtl.
- CTP => CMP. CTP + H2O <=> CMP + Diphosphate (R00515, EC 3.6.1.9, 3.6.1.-). Catalysed by ectonucleotide pyrophosphatase/phosphodiesterase family member 1/3: 111571913, enpp1; putative bifunctional nucleoside triphosphate pyrophosphatase / methyltransferase: asmtl.
- CTP => CDP. CTP + H2O <=> CDP + Orthophosphate (R00569, EC 3.6.1.5). Catalysed by apyrase: entpd1, entpd3.
- XTP => Xanthosine 5'-phosphate. XTP + H2O <=> Xanthosine 5'-phosphate + Diphosphate (R02720, EC 3.6.1.66). Catalysed by XTP/dITP diphosphohydrolase: itpa (111577518).
- dIDP <=> dITP. ATP + dIDP <=> ADP + dITP (R03530, EC 2.7.4.6). Catalysed by nucleoside-diphosphate kinase: nme3, nme4, 111579309, 111581431, nme7, nme6; adenylate/nucleoside-diphosphate kinase: ak9.
- dITP => 2'-Deoxyinosine 5'-phosphate. dITP + H2O <=> 2'-Deoxyinosine 5'-phosphate + Diphosphate (R03531, EC 3.6.1.66). Catalysed by XTP/dITP diphosphohydrolase: itpa.
- 2'-Deoxyinosine 5'-phosphate => Deoxyinosine. 2'-Deoxyinosine 5'-phosphate + H2O <=> Deoxyinosine + Orthophosphate (R12958, EC 3.1.3.5, 3.1.3.89). Catalysed by 5'-nucleotidase: 111562645, nt5c2a, 111566196, nt5c1aa, nt5c2l1, nt5c2b, 111571616, 111577961, 111583148; 5'-deoxynucleotidase: hddc2; 5'-nucleotidase: nt5e.
- Deoxyinosine <=> Hypoxanthine. Deoxyinosine + Orthophosphate <=> Hypoxanthine + 2-Deoxy-D-ribose 1-phosphate (R02748, EC 2.4.2.1). Catalysed by purine-nucleoside phosphorylase: 111564906, pnp4b, pnp5a, pnp4a, pnp6.
- dIDP => 2'-Deoxyinosine 5'-phosphate. dIDP + H2O <=> 2'-Deoxyinosine 5'-phosphate + Orthophosphate (R10235, EC 3.6.1.64). Catalysed by U8 snoRNA-decapping enzyme: zgc:103759 (111568682).
- ITP => IDP. ITP + H2O <=> IDP + Orthophosphate (R00719, EC 3.6.1.5). Catalysed by apyrase: entpd1, entpd3.
- IDP <=> ITP. ATP + IDP <=> ADP + ITP (R00722, EC 2.7.4.6). Catalysed by nucleoside-diphosphate kinase: nme3, nme4, 111579309, 111581431, nme7, nme6; adenylate/nucleoside-diphosphate kinase: ak9.
- IDP => IMP. IDP + H2O <=> IMP + Orthophosphate (R00961, EC 3.6.1.5, 3.6.1.6, 3.6.1.64). Catalysed by apyrase: entpd1, entpd3; ectonucleoside triphosphate diphosphohydrolase 5/6: entpd6, entpd5a, entpd5b; soluble calcium-activated nucleotidase 1: cant1a, cant1b; ectonucleoside triphosphate diphosphohydrolase 4: entpd4; U8 snoRNA-decapping enzyme: zgc:103759.
- dAMP <=> dADP. ATP + dAMP <=> ADP + dADP (R01547, EC 2.7.4.3). Catalysed by adenylate kinase: ak2, ak7b, ak1, ak4, ak5, ak8, 111589027; adenylate kinase: ak6; adenylate/nucleoside-diphosphate kinase: ak9.
- dAMP => Deoxyadenosine. dAMP + H2O <=> Deoxyadenosine + Orthophosphate (R02088, EC 3.1.3.5, 3.1.3.89). Catalysed by 5'-nucleotidase: 111562645, nt5c2a, 111566196, nt5c1aa, nt5c2l1, nt5c2b, 111571616, 111577961, 111583148; 5'-deoxynucleotidase: hddc2; 5'-nucleotidase: nt5e.
- Deoxyadenosine => dAMP. ATP + Deoxyadenosine <=> ADP + dAMP (R02089, EC 2.7.1.76). Catalysed by deoxycitidine/deoxyadenosine/deoxyguanosine kinase: 111563398, dck.
- Deoxyadenosine => Deoxyinosine. Deoxyadenosine + H2O <=> Deoxyinosine + Ammonia (R02556, EC 3.5.4.4). Catalysed by adenosine deaminase: ada; adenosine deaminase CECR1: ada2a, ada2b.
- Deoxyadenosine <=> Adenine. Deoxyadenosine + Orthophosphate <=> Adenine + 2-Deoxy-D-ribose 1-phosphate (R02557, EC 2.4.2.1). Catalysed by purine-nucleoside phosphorylase: 111564906, pnp4b, pnp5a, pnp4a, pnp6.

This pathway is Nucleotide metabolism - Amphiprion ocellaris (clown anemonefish).
KEGG pathway aoce01232
Class: Pathway map

[Modules complete in this genome]
- Adenine ribonucleotide biosynthesis, IMP => ADP,ATP (M00049)
- Guanine ribonucleotide biosynthesis, IMP => GDP,GTP (M00050)
- Pyrimidine ribonucleotide biosynthesis, UMP => UDP/UTP,CDP/CTP (M00052)
- Deoxyribonucleotide biosynthesis, ADP/GDP/CDP/UDP => dATP/dGTP/dCTP/dUTP (M00053)
- Pyrimidine deoxyribonucleotide biosynthesis, UDP => dTTP (M00938)
- Guanine ribonucleotide degradation, GMP => Urate (M00959)
- Adenine ribonucleotide degradation, AMP => Urate (M00958)
